Citric Acid Cycle in an organism or community that the file does not name
Subsystem of lane121s003977_shovill (franciscozorrilla/soil_auxo), a genome-scale metabolic model of an organism or community that the file does not name. It holds 11 reactions and 16 genes.
The model file names no subsystems; reactions are grouped by the subsystem or pathway that their identifiers have in BiGG, VMH, KEGG or MetaCyc, so a group may be only a fragment of its pathway.

1. Fumarate reductase, EC 1.3.99.1
   2-Demethylmenaquinol 8 + Fumarate => 2-Demethylmenaquinone 8 + Succinate  (cytosol)

2. Succinyl-CoA synthetase (ADP-forming), EC 6.2.1.5
   ATP + CoA + Succinate <=> ADP + Phosphate + Succinyl-CoA  (cytosol)
   Genes: contig00001_109 and contig00001_110

3. Fumarase, EC 4.2.1.2
   Fumarate + H2O <=> L-Malate  (cytosol)
   Genes: contig00012_103

4. Malate dehydrogenase, EC 1.1.1.299, 1.1.1.37
   L-Malate + NAD+ <=> H+ + NADH + Oxaloacetate  (cytosol)
   Genes: contig00009_17 or contig00012_85 or contig00069_11

5. Citrate synthase, EC 2.3.3.1, 2.3.3.16, 2.3.3.3
   Acetyl-CoA + H2O + Oxaloacetate => Citrate + CoA + H+  (cytosol)
   Genes: contig00069_9

6. Aconitate hydratase, EC 4.2.1.3
   Citrate <=> Isocitrate  (cytosol)
   Genes: contig00054_28

7. Aconitase (half-reaction B, Isocitrate hydro-lyase), EC 4.2.1.3
   Cis-Aconitate + H2O <=> Isocitrate  (cytosol)
   Genes: contig00054_28

8. Isocitrate dehydrogenase (NADP), EC 1.1.1.42
   Isocitrate + NADP+ <=> 2-Oxoglutarate + CO2 + NADPH  (cytosol)
   Genes: contig00069_10

9. 2-Oxogluterate dehydrogenase, EC 1.2.1.52, 1.2.4.2, 1.8.1.4, 2.3.1.61
   2-Oxoglutarate + CoA + NAD+ => CO2 + NADH + Succinyl-CoA  (cytosol)
   Genes: contig00021_31 or (contig00039_7 and contig00062_15 and contig00062_16)

10. Aconitase (half-reaction A, Citrate hydro-lyase), EC 4.2.1.3
   Citrate <=> Cis-Aconitate + H2O  (cytosol)
   Genes: contig00054_28

11. Succinate dehydrogenase, EC 1.3.5.1
   FADH2 + Fumarate => FAD + Succinate  (cytosol)
   Genes: contig00002_33 and contig00002_34 and contig00002_35